One subsystem of Gut microbiome atlas model msp_0412, a genome-scale metabolic model of [Bacteroides] sp. CAG:144 (metagenomic species pangenome msp_0412): 7 reactions.
The model file names no subsystems; reactions are grouped by the subsystem or pathway that their identifiers have in BiGG, VMH, KEGG or MetaCyc, so a group may be only a fragment of its pathway.

reaction | equation | compartment | EC | gene rule | PMID
N-Formylanthranilate amidohydrolase | H2O + Formylanthranilate ⇌ Formate + H+ + Anthranilate | cytosol | 3.5.1.9 | - | -
N-Formyl-L-kynurenine amidohydrolase | H2O + N-Formylkynurenine ⇌ Formate + H+ + L-Kynurenine | cytosol | 3.5.1.9 | - | -
Aryl-formylamine amidohydrolase | H2O + 5-Hydroxy-N-formylkynurenine ⇌ Formate + H+ + 5-Hydroxykynurenine | cytosol | 3.5.1.9 | - | -
Indole-3-acetaldehyde:NAD+ oxidoreductase | H2O + NAD + Indoleacetaldehyde → NADH + 2 H+ + Indoleacetate | cytosol | 1.2.1.3 | - | -
3-Indoleacetonitrile aminohydrolase | 2 H2O + 3-Indoleacetonitrile ⇌ NH3 + Indoleacetate | cytosol | 3.5.5.1 | - | -
5-Hydroxyindoleacetaldehyde:NAD+ oxidoreductase | H2O + NAD + 5-Hydroxyindoleacetaldehyde → NADH + 2 H+ + 5-Hydroxyindoleacetate | cytosol | 1.2.1.3 | - | -
Hydorogen-peroxide:hydrogen-peroxide oxidoreductase | 4 O2 + 2 3-Hydroxyanthranilate → 2 H2O2 + 2 O2- + Cinnavalininate | cytosol | 1.11.1.6 | - | -

Subsystem: Tryptophan metabolism